# Cardiolipin Biosynthesis CL(i-12:0/i-16:0/20:0/23:0) (SMP0514625)

Organism: Mus musculus
Category: Metabolite Pathway / Metabolic

## Description
Cardiolipin (CL) is an important component of the inner mitochondrial membrane where it constitutes about 20% of the total lipid composition. It is essential for the optimal function of numerous enzymes that are involved in mitochondrial energy metabolism (Wikipedia). Cardiolipin biosynthesis occurs mainly in the mitochondria, but there also exists an alternative synthesis route for CDP-diacylglycerol that takes place in the endoplasmic reticulum. This second route may supplement this pathway. All membrane-localized enzymes are coloured dark green in the image. First, dihydroxyacetone phosphate (or glycerone phosphate) from glycolysis is used by the cytosolic enzyme glycerol-3-phosphate dehydrogenase [NAD(+)] to synthesize sn-glycerol 3-phosphate. Second, the mitochondrial outer membrane enzyme glycerol-3-phosphate acyltransferase esterifies an acyl-group to the sn-1 position of sn-glycerol 3-phosphate to form 1-acyl-sn-glycerol 3-phosphate (lysophosphatidic acid or LPA). Third, the enzyme 1-acyl-sn-glycerol-3-phosphate acyltransferase converts LPA into phosphatidic acid (PA or 1,2-diacyl-sn-glycerol 3-phosphate) by esterifying an acyl-group to the sn-2 position of the glycerol backbone. PA is then transferred to the inner mitochondrial membrane to continue cardiolipin synthesis. Fourth, magnesium-dependent phosphatidate cytidylyltransferase catalyzes the conversion of PA into CDP-diacylglycerol. Fifth, CDP-diacylglycerol--glycerol-3-phosphate 3-phosphatidyltransferase synthesizes phosphatidylglycerophosphate (PGP). Sixth, phosphatidylglycerophosphatase and protein-tyrosine phosphatase dephosphorylates PGP to form phosphatidylglycerol (PG). Last, cardiolipin synthase catalyzes the synthesis of cardiolipin by transferring a phosphatidyl group from a second CDP-diacylglycerol to PG. It requires a divalent metal cation cofactor.

## Proteins
Glycerol-3-phosphate dehydrogenase [NAD(+)], cytoplasmic (Gpd1, P13707); Glycerol-3-phosphate dehydrogenase [NAD(+)], cytoplasmic (Gpd1, Q5DTS5); 1-Acyl-sn-glycerol-3-phosphate acyltransferase epsilon (Agpat5, Q9D1E8); 1-acyl-sn-glycerol-3-phosphate acyltransferase epsilon (Agpat5, Q8CGN6); Phosphatidate cytidylyltransferase 2 (Cds2, Q99L43); Phosphatidate cytidylyltransferase 2 (Cds2, Q6NSU1); CDP-diacylglycerol--glycerol-3-phosphate 3-phosphatidyltransferase, mitochondrial (Pgs1, Q8BHF7); CDP-diacylglycerol--glycerol-3-phosphate 3-phosphatidyltransferase, mitochondrial (Pgs1, Q8R4R7); Phosphatidylglycerophosphatase and protein-tyrosine phosphatase 1 (Ptpmt1, Q66GT5); Phosphatidylglycerophosphatase and protein-tyrosine phosphatase 1 (Ptpmt1, Q9D622); Glycerol-3-phosphate acyltransferase; Cardiolipin synthase

## Genes in the diagram
Gpam, Crls1

## Metabolites
CDP-DG(i-12:0/i-16:0); Coenzyme A; Cytidine monophosphate; Cytidine triphosphate; Dihydroxyacetone phosphate; Glycerol 3-phosphate; Hydrogen Ion; Isododecanoyl-CoA; Isohexadecanoyl-CoA; LysoPA(i-12:0/0:0); NAD; NADH; PA(i-12:0/i-16:0); PG(16:0/16:0); PGP(i-12:0/i-16:0); Phosphate; Pyrophosphate; Water

## Reactions among these elements
1. Dihydroxyacetone phosphate + NADH => Glycerol 3-phosphate + NAD; enzyme: Glycerol-3-phosphate dehydrogenase [NAD(+)], cytoplasmic (Gpd1)
2. Isododecanoyl-CoA + Glycerol 3-phosphate => Coenzyme A + LysoPA(i-12:0/0:0); enzyme: Glycerol-3-phosphate acyltransferase
3. LysoPA(i-12:0/0:0) + Isohexadecanoyl-CoA => PA(i-12:0/i-16:0) + Coenzyme A; enzyme: 1-Acyl-sn-glycerol-3-phosphate acyltransferase epsilon
4. Cytidine triphosphate + PA(i-12:0/i-16:0) => Pyrophosphate + CDP-DG(i-12:0/i-16:0); enzyme: Phosphatidate cytidylyltransferase 2
5. CDP-DG(i-12:0/i-16:0) + Glycerol 3-phosphate => PGP(i-12:0/i-16:0) + Cytidine monophosphate; enzyme: CDP-diacylglycerol--glycerol-3-phosphate 3-phosphatidyltransferase, mitochondrial

## References
PMID 3027100, PMID 3755721, PMID 3015943, PMID 1721057, PMID 16682971, PMID 16141072